A KEGG organism pathway
Organism: Rickettsia rickettsii R (Prokaryotes > Bacteria > Alphaproteobacteria > Rickettsia)
The steps and any description are KEGG's general ones. This genome's genes are matched to them by orthology.

Reaction sequence 1:
1. Pyruvate + Thiamin diphosphate => 2-(alpha-Hydroxyethyl)thiamine diphosphate. Pyruvate + Thiamin diphosphate <=> 2-(alpha-Hydroxyethyl)thiamine diphosphate + CO2 (R00014, EC 1.2.4.1). Catalysed by pyruvate dehydrogenase E1 component subunit alpha: RRR_01905; pyruvate dehydrogenase E1 component subunit beta: RRR_01910.
2. 2-(alpha-Hydroxyethyl)thiamine diphosphate + Enzyme N6-(lipoyl)lysine <=> [Dihydrolipoyllysine-residue acetyltransferase] S-acetyldihydrolipoyllysine + Thiamin diphosphate (R03270, EC 1.2.4.1). Catalysed by pyruvate dehydrogenase E1 component subunit alpha: RRR_01905; pyruvate dehydrogenase E1 component subunit beta: RRR_01910.
3. [Dihydrolipoyllysine-residue acetyltransferase] S-acetyldihydrolipoyllysine <=> Acetyl-CoA + Enzyme N6-(dihydrolipoyl)lysine. Acetyl-CoA + Enzyme N6-(dihydrolipoyl)lysine <=> CoA + [Dihydrolipoyllysine-residue acetyltransferase] S-acetyldihydrolipoyllysine (R02569, EC 2.3.1.12). Catalysed by pyruvate dehydrogenase E2 component (dihydrolipoyllysine-residue acetyltransferase): RRR_03690.
  Alternative to steps 1-3: Pyruvate => Acetyl-CoA. Pyruvate + CoA + NAD+ <=> Acetyl-CoA + CO2 + NADH + H+ (R00209, EC 1.2.1.104). Catalysed by pyruvate dehydrogenase E1 component subunit alpha: RRR_01905; pyruvate dehydrogenase E1 component subunit beta: RRR_01910; dihydrolipoyl dehydrogenase: RRR_04080, RRR_06325; pyruvate dehydrogenase E2 component (dihydrolipoyllysine-residue acetyltransferase): RRR_03690.
4. Enzyme N6-(dihydrolipoyl)lysine <=> Enzyme N6-(lipoyl)lysine. Enzyme N6-(dihydrolipoyl)lysine + NAD+ <=> Enzyme N6-(lipoyl)lysine + NADH + H+ (R07618, EC 1.8.1.4). Catalysed by dihydrolipoyl dehydrogenase: RRR_04080, RRR_06325.

Reaction sequence 2:
1. (S)-Malate <=> Pyruvate + CO2. (S)-Malate + NADP+ <=> Pyruvate + CO2 + NADPH + H+ (R00216, EC 1.1.1.40). Catalysed by malate dehydrogenase (oxaloacetate-decarboxylating)(NADP+): RRR_02720.
2. Pyruvate <=> Phosphoenolpyruvate. ATP + Pyruvate + Orthophosphate <=> AMP + Phosphoenolpyruvate + Diphosphate (R00206, EC 2.7.9.1). Catalysed by pyruvate, orthophosphate dikinase: RRR_03600.

Further reactions:
  Oxaloacetate <=> (S)-Malate. (S)-Malate + NAD+ <=> Oxaloacetate + NADH + H+ (R00342, EC 1.1.1.37). Catalysed by malate dehydrogenase: RRR_02800.
  (S)-Malate <=> Fumarate. (S)-Malate <=> Fumarate + H2O (R01082, EC 4.2.1.2). Catalysed by fumarate hydratase, class II: fumC (RRR_05245).

Compounds on the reference map, across all species:
Pyruvate; Acetyl-CoA; Acetate; Oxaloacetate; Succinate; Formate; Thiamin diphosphate; Phosphoenolpyruvate; Malonyl-CoA; Acetaldehyde; Fumarate; (S)-Malate; (S)-Lactate; Acetyl phosphate; (R)-Lactate; Acetoacetyl-CoA; (S)-Lactaldehyde; Ethanol; Methylglyoxal; (R)-Lactaldehyde; (R)-2-Hydroxybutane-1,2,4-tricarboxylate; (R)-2-Ethylmalate; alpha-Isopropylmalate; Acetylenedicarboxylate; (R)-S-Lactoylglutathione; 2-Hydroxyethylenedicarboxylate; 2-(alpha-Hydroxyethyl)thiamine diphosphate; Acetyl adenylate; 2-Propylmalate; Enzyme N6-(lipoyl)lysine; Enzyme N6-(dihydrolipoyl)lysine; [Dihydrolipoyllysine-residue acetyltransferase] S-acetyldihydrolipoyllysine

The pathway described above: Pyruvate metabolism - Rickettsia rickettsii R
KEGG pathway rrr00620
Class: Metabolism > Carbohydrate metabolism

Modules complete in this genome:
  Pyruvate oxidation, pyruvate => acetyl-CoA (M00307)
  CAM (Crassulacean acid metabolism), light (M00169)

Related pathways:
  Glycolysis / Gluconeogenesis; Citrate cycle (TCA cycle); Fatty acid biosynthesis; Alanine, aspartate and glutamate metabolism; Glycine, serine and threonine metabolism; Valine, leucine and isoleucine biosynthesis; Lysine biosynthesis; Glyoxylate and dicarboxylate metabolism; Propanoate metabolism; Butanoate metabolism; Nicotinate and nicotinamide metabolism
